Pathway: 2-Oxocarboxylic acid metabolism - Methanococcus vannielii
KEGG pathway mvn01210
Organism: Methanococcus vannielii (Prokaryotes > Archaea > Methanobacteriota > Methanococcus)
Genes are placed on KEGG's reference pathway by orthology. The organism may not use every step.
Class: Pathway map

2-Oxocarboxylic acids, also called 2-oxo acids and alpha-keto acids, are the most elementary set of metabolites that includes pyruvate (2-oxopropanoate), 2-oxobutanoate, oxaloacetate (2-oxosuccinate) and 2-oxoglutarate. This diagram illustrates the architecture of chain extension and modification reaction modules for 2-oxocarboxylic acids. The chain extension module RM001 is a tricarboxylic pathway where acetyl-CoA derived carbon is used to extend the chain length by one. The chain modification modules RM002 (including RM032) and RM033, together with a reductive amination step (RC00006 or RC00036), generate basic and branched-chain amino acids, respectively. The modification module RM030 is used in the biosynthesis of glucosinolates, a class of plant secondary metabolites, for conversion to oxime followed by addition of thio-glucose moiety. Furthermore, the chain extension from 2-oxoadipate to 2-oxosuberate is followed by coenzyme B biosynthesis in methonogenic archaea.

2-Oxocarboxylic acid chain extension, 2-oxoglutarate => 2-oxoadipate => 2-oxopimelate => 2-oxosuberate (module M00608, complete in this genome)
(1) 2-Oxoglutarate + Acetyl-CoA => (R)-2-Hydroxybutane-1,2,4-tricarboxylate. Acetyl-CoA + H2O + 2-Oxoglutarate <=> (R)-2-Hydroxybutane-1,2,4-tricarboxylate + CoA (R00271, EC 2.3.3.14). Catalysed by methanogen homocitrate synthase: Mevan_1158.
(2) (R)-2-Hydroxybutane-1,2,4-tricarboxylate => (Z)-But-1-ene-1,2,4-tricarboxylate. (R)-2-Hydroxybutane-1,2,4-tricarboxylate <=> (Z)-But-1-ene-1,2,4-tricarboxylate + H2O (R03444, EC 4.2.1.114). Catalysed by methanogen homoaconitase large subunit: Mevan_0789; methanogen homoaconitase small subunit: Mevan_1368.
(3) (Z)-But-1-ene-1,2,4-tricarboxylate => Homoisocitrate. Homoisocitrate <=> (Z)-But-1-ene-1,2,4-tricarboxylate + H2O (R04371, EC 4.2.1.114). Catalysed by methanogen homoaconitase large subunit: Mevan_0789; methanogen homoaconitase small subunit: Mevan_1368.
  Alternative to steps 2-3: (R)-2-Hydroxybutane-1,2,4-tricarboxylate <=> Homoisocitrate (R09720, EC 4.2.1.114). Catalysed by methanogen homoaconitase large subunit: Mevan_0789; methanogen homoaconitase small subunit: Mevan_1368.
(4) Homoisocitrate => 2-Oxoadipate. Homoisocitrate + NAD+ <=> 2-Oxoadipate + CO2 + NADH + H+ (R01934, EC 1.1.1.87). Catalysed by methanogen homoisocitrate dehydrogenase: Mevan_0040.
(5) 2-Oxoadipate + Acetyl-CoA => (R)-(Homo)2-citrate. 2-Oxoadipate + Acetyl-CoA + H2O <=> (R)-(Homo)2-citrate + CoA (R08331, EC 2.3.3.-). Catalysed by methanogen homocitrate synthase: Mevan_1158.
(6) (R)-(Homo)2-citrate => cis-(Homo)2-aconitate. (R)-(Homo)2-citrate <=> cis-(Homo)2-aconitate + H2O (R10392, EC 4.2.1.114). Catalysed by methanogen homoaconitase large subunit: Mevan_0789; methanogen homoaconitase small subunit: Mevan_1368.
(7) cis-(Homo)2-aconitate => (-)-threo-Iso(homo)2-citrate. cis-(Homo)2-aconitate + H2O <=> (-)-threo-Iso(homo)2-citrate (R10393, EC 4.2.1.114). Catalysed by methanogen homoaconitase large subunit: Mevan_0789; methanogen homoaconitase small subunit: Mevan_1368.
  Alternative to steps 6-7: (R)-(Homo)2-citrate <=> (-)-threo-Iso(homo)2-citrate (R10391, EC 4.2.1.114). Catalysed by methanogen homoaconitase large subunit: Mevan_0789; methanogen homoaconitase small subunit: Mevan_1368.
(8) (-)-threo-Iso(homo)2-citrate => 2-Oxopimelate. (-)-threo-Iso(homo)2-citrate + NAD+ <=> 2-Oxopimelate + CO2 + NADH + H+ (R08214, EC 1.1.1.-). Catalysed by methanogen homoisocitrate dehydrogenase: Mevan_0040.
(9) 2-Oxopimelate + Acetyl-CoA => (R)-(Homo)3-citrate. 2-Oxopimelate + Acetyl-CoA + H2O <=> (R)-(Homo)3-citrate + CoA (R08332, EC 2.3.3.-). Catalysed by methanogen homocitrate synthase: Mevan_1158.
(10) (R)-(Homo)3-citrate => cis-(Homo)3-aconitate. (R)-(Homo)3-citrate <=> cis-(Homo)3-aconitate + H2O (R10395, EC 4.2.1.114). Catalysed by methanogen homoaconitase large subunit: Mevan_0789; methanogen homoaconitase small subunit: Mevan_1368.
(11) cis-(Homo)3-aconitate => (-)-threo-Iso(homo)3-citrate. cis-(Homo)3-aconitate + H2O <=> (-)-threo-Iso(homo)3-citrate (R10396, EC 4.2.1.114). Catalysed by methanogen homoaconitase large subunit: Mevan_0789; methanogen homoaconitase small subunit: Mevan_1368.
  Alternative to steps 10-11: (R)-(Homo)3-citrate <=> (-)-threo-Iso(homo)3-citrate (R10394, EC 4.2.1.114). Catalysed by methanogen homoaconitase large subunit: Mevan_0789; methanogen homoaconitase small subunit: Mevan_1368.
(12) (-)-threo-Iso(homo)3-citrate => 2-Oxosuberate. (-)-threo-Iso(homo)3-citrate + NAD+ <=> 2-Oxosuberate + CO2 + NADH + H+ (R08215, EC 1.1.1.-). Catalysed by methanogen homoisocitrate dehydrogenase: Mevan_0040.

Valine/isoleucine biosynthesis, pyruvate => valine / 2-oxobutanoate => isoleucine (module M00019, complete in this genome)
(1) Pyruvate => (S)-2-Acetolactate. (S)-2-Acetolactate + CO2 <=> 2 Pyruvate (R00226, EC 2.2.1.6). Catalysed by acetolactate synthase I/II/III large subunit: Mevan_1147, Mevan_1543; acetolactate synthase I/III small subunit: Mevan_1542.
(2) (S)-2-Acetolactate <=> 3-Hydroxy-3-methyl-2-oxobutanoic acid (R05071, EC 1.1.1.86). Catalysed by ketol-acid reductoisomerase: Mevan_1538.
(3) 3-Hydroxy-3-methyl-2-oxobutanoic acid => (R)-2,3-Dihydroxy-3-methylbutanoate. (R)-2,3-Dihydroxy-3-methylbutanoate + NADP+ <=> 3-Hydroxy-3-methyl-2-oxobutanoic acid + NADPH + H+ (R04440, EC 1.1.1.86). Catalysed by ketol-acid reductoisomerase: Mevan_1538.
  Alternative to steps 2-3: (S)-2-Acetolactate => (R)-2,3-Dihydroxy-3-methylbutanoate. (R)-2,3-Dihydroxy-3-methylbutanoate + NADP+ <=> (S)-2-Acetolactate + NADPH + H+ (R04439, EC 1.1.1.86). Catalysed by ketol-acid reductoisomerase: Mevan_1538.
(4) (R)-2,3-Dihydroxy-3-methylbutanoate => 3-Methyl-2-oxobutanoic acid. (R)-2,3-Dihydroxy-3-methylbutanoate <=> 3-Methyl-2-oxobutanoic acid + H2O (R04441, EC 4.2.1.9). Catalysed by dihydroxy-acid dehydratase: Mevan_1329.
(5) 3-Methyl-2-oxobutanoic acid <=> L-Valine. L-Valine + 2-Oxoglutarate <=> 3-Methyl-2-oxobutanoic acid + L-Glutamate (R01214, EC 2.6.1.42). Catalysed by branched-chain amino acid aminotransferase: Mevan_0408, Mevan_1137.
(6) New starting compound: 2-Oxobutanoate => (S)-2-Aceto-2-hydroxybutanoate. Pyruvate + 2-Oxobutanoate <=> (S)-2-Aceto-2-hydroxybutanoate + CO2 (R08648, EC 2.2.1.6). Catalysed by acetolactate synthase I/II/III large subunit: Mevan_1147, Mevan_1543; acetolactate synthase I/III small subunit: Mevan_1542.
(7) (S)-2-Aceto-2-hydroxybutanoate <=> (R)-3-Hydroxy-3-methyl-2-oxopentanoate (R05069, EC 1.1.1.86). Catalysed by ketol-acid reductoisomerase: Mevan_1538.
(8) (R)-3-Hydroxy-3-methyl-2-oxopentanoate => (R)-2,3-Dihydroxy-3-methylpentanoate. (R)-2,3-Dihydroxy-3-methylpentanoate + NADP+ <=> (R)-3-Hydroxy-3-methyl-2-oxopentanoate + NADPH + H+ (R05068, EC 1.1.1.86). Catalysed by ketol-acid reductoisomerase: Mevan_1538.
(9) (R)-2,3-Dihydroxy-3-methylpentanoate => (S)-3-Methyl-2-oxopentanoic acid. (R)-2,3-Dihydroxy-3-methylpentanoate <=> (S)-3-Methyl-2-oxopentanoic acid + H2O (R05070, EC 4.2.1.9). Catalysed by dihydroxy-acid dehydratase: Mevan_1329.
(10) (S)-3-Methyl-2-oxopentanoic acid <=> L-Isoleucine. L-Isoleucine + 2-Oxoglutarate <=> (S)-3-Methyl-2-oxopentanoic acid + L-Glutamate (R02199, EC 2.6.1.42). Catalysed by branched-chain amino acid aminotransferase: Mevan_0408, Mevan_1137.

Ornithine biosynthesis, glutamate => ornithine (module M00028, complete in this genome)
(1) L-Glutamate => N-Acetyl-L-glutamate. Acetyl-CoA + L-Glutamate <=> CoA + N-Acetyl-L-glutamate (R00259, EC 2.3.1.1). Catalysed by glutamate N-acetyltransferase / amino-acid N-acetyltransferase: Mevan_0023.
(2) N-Acetyl-L-glutamate => N-Acetyl-L-glutamate 5-phosphate. ATP + N-Acetyl-L-glutamate <=> ADP + N-Acetyl-L-glutamate 5-phosphate (R02649, EC 2.7.2.8). Catalysed by acetylglutamate kinase: Mevan_1078.
(3) N-Acetyl-L-glutamate 5-phosphate => N-Acetyl-L-glutamate 5-semialdehyde. N-Acetyl-L-glutamate 5-semialdehyde + Orthophosphate + NADP+ <=> N-Acetyl-L-glutamate 5-phosphate + NADPH + H+ (R03443, EC 1.2.1.38). Catalysed by N-acetyl-gamma-glutamyl-phosphate reductase: Mevan_1121.
(4) N-Acetyl-L-glutamate 5-semialdehyde => N-Acetylornithine. N-Acetylornithine + 2-Oxoglutarate <=> N-Acetyl-L-glutamate 5-semialdehyde + L-Glutamate (R02283, EC 2.6.1.11). Catalysed by acetylornithine/N-succinyldiaminopimelate aminotransferase: Mevan_0426.
(5) N-Acetylornithine => L-Ornithine. N-Acetylornithine + L-Glutamate <=> L-Ornithine + N-Acetyl-L-glutamate (R02282, EC 2.3.1.35). Catalysed by glutamate N-acetyltransferase / amino-acid N-acetyltransferase: Mevan_0023.

Isoleucine biosynthesis, pyruvate => 2-oxobutanoate (module M00535, complete in this genome)
(1) Pyruvate => (R)-2-Methylmalate. Acetyl-CoA + Pyruvate + H2O <=> (R)-2-Methylmalate + CoA (R07399, EC 2.3.3.21). Catalysed by (R)-citramalate synthase: Mevan_0347.
(2) (R)-2-Methylmalate => 2-Methylmaleate. (R)-2-Methylmalate <=> 2-Methylmaleate + H2O (R03896, EC 4.2.1.35). Catalysed by 3-isopropylmalate/(R)-2-methylmalate dehydratase large subunit: Mevan_0471; 3-isopropylmalate/(R)-2-methylmalate dehydratase small subunit: Mevan_1141.
(3) 2-Methylmaleate => D-erythro-3-Methylmalate. 2-Methylmaleate + H2O <=> D-erythro-3-Methylmalate (R03898, EC 4.2.1.35). Catalysed by 3-isopropylmalate/(R)-2-methylmalate dehydratase large subunit: Mevan_0471; 3-isopropylmalate/(R)-2-methylmalate dehydratase small subunit: Mevan_1141.
(4) D-erythro-3-Methylmalate => 2-Oxobutanoate. 2-Oxobutanoate + CO2 + NADH + H+ <=> D-erythro-3-Methylmalate + NAD+ (R00994, EC 1.1.1.85). Catalysed by 3-isopropylmalate dehydrogenase: Mevan_1693.

Leucine biosynthesis, 2-oxoisovalerate => 2-oxoisocaproate (module M00432, complete in this genome)
(1) 3-Methyl-2-oxobutanoic acid + Acetyl-CoA => alpha-Isopropylmalate. alpha-Isopropylmalate + CoA <=> Acetyl-CoA + 3-Methyl-2-oxobutanoic acid + H2O (R01213, EC 2.3.3.13). Catalysed by 2-isopropylmalate synthase: Mevan_0385.
(2) alpha-Isopropylmalate => (2R,3S)-3-Isopropylmalate. alpha-Isopropylmalate <=> 2-Isopropylmaleate + H2O (R03968, EC 4.2.1.33). Catalysed by 3-isopropylmalate/(R)-2-methylmalate dehydratase large subunit: Mevan_0471; 3-isopropylmalate/(R)-2-methylmalate dehydratase small subunit: Mevan_1141. Then: (2R,3S)-3-Isopropylmalate <=> 2-Isopropylmaleate + H2O (R04001, EC 4.2.1.33). Catalysed by 3-isopropylmalate/(R)-2-methylmalate dehydratase large subunit: Mevan_0471; 3-isopropylmalate/(R)-2-methylmalate dehydratase small subunit: Mevan_1141.
(3) (2R,3S)-3-Isopropylmalate => 4-Methyl-2-oxopentanoate. (2R,3S)-3-Isopropylmalate + NAD+ <=> (2S)-2-Isopropyl-3-oxosuccinate + NADH + H+ (R04426, EC 1.1.1.85). Catalysed by 3-isopropylmalate dehydrogenase: Mevan_1693. Then: 4-Methyl-2-oxopentanoate + CO2 <=> (2S)-2-Isopropyl-3-oxosuccinate (R01652). Non-enzymatic.

Further reactions
  L-Glutamate => LysW-L-glutamate. L-Glutamate + alpha-Aminoadipate carrier protein LysW + ATP <=> LysW-L-glutamate + ADP + Orthophosphate (R10929, EC 6.3.2.60). Catalysed by glutamate---[amino group carrier protein] ligase: Mevan_0912.
  L-Aspartate => 4-Phospho-L-aspartate. ATP + L-Aspartate <=> ADP + 4-Phospho-L-aspartate (R00480, EC 2.7.2.4). Catalysed by aspartate kinase: Mevan_0346.
  4-Phospho-L-aspartate => L-Aspartate 4-semialdehyde. L-Aspartate 4-semialdehyde + Orthophosphate + NADP+ <=> 4-Phospho-L-aspartate + NADPH + H+ (R02291, EC 1.2.1.11). Catalysed by aspartate-semialdehyde dehydrogenase: Mevan_0702.
  2-Oxoglutarate <=> L-Glutamate. L-Alanine + 2-Oxoglutarate <=> Pyruvate + L-Glutamate (R00258, EC 2.6.1.2). Catalysed by alanine-synthesizing transaminase: Mevan_0707.
  Links 2-Oxoglutarate + L-Phenylalanine and L-Glutamate + Phenylpyruvate. L-Phenylalanine + 2-Oxoglutarate <=> Phenylpyruvate + L-Glutamate (R00694, EC 2.6.1.1). Catalysed by aspartate aminotransferase: Mevan_0395.
  Links 2-Oxoglutarate + L-Tyrosine and L-Glutamate + 3-(4-Hydroxyphenyl)pyruvate. L-Tyrosine + 2-Oxoglutarate <=> 3-(4-Hydroxyphenyl)pyruvate + L-Glutamate (R00734, EC 2.6.1.1). Catalysed by aspartate aminotransferase: Mevan_0395.
  2-Oxoglutarate => Succinyl-CoA. 2 Reduced ferredoxin + Succinyl-CoA + CO2 + 2 H+ <=> 2 Oxidized ferredoxin + 2-Oxoglutarate + CoA (R01197, EC 1.2.7.11, 1.2.7.3). Catalysed by 2-oxoglutarate/2-oxoacid ferredoxin oxidoreductase subunit alpha: Mevan_1218, Mevan_1317; 2-oxoglutarate/2-oxoacid ferredoxin oxidoreductase subunit beta: Mevan_0626, Mevan_1316; 2-oxoglutarate ferredoxin oxidoreductase subunit delta: Mevan_0989; 2-oxoglutarate ferredoxin oxidoreductase subunit gamma: Mevan_0625.
  2-Oxoglutarate => Succinyl-CoA. 2-Oxoglutarate + CoA + NAD+ <=> Succinyl-CoA + CO2 + NADH + H+ (R08549, EC 1.2.1.105). Catalysed by dihydrolipoyl dehydrogenase: Mevan_0643.
  Homoisocitrate => Oxaloglutarate. Homoisocitrate + NAD+ <=> Oxaloglutarate + NADH + H+ (R04862, EC 1.1.1.87). Catalysed by methanogen homoisocitrate dehydrogenase: Mevan_0040.
  Oxaloglutarate => 2-Oxoadipate. Oxaloglutarate <=> 2-Oxoadipate + CO2 (R01936, EC 1.1.1.87). Catalysed by methanogen homoisocitrate dehydrogenase: Mevan_0040.
  2-Oxoadipate => Glutaryl-CoA. 2-Oxoadipate + CoA + NAD+ <=> Glutaryl-CoA + CO2 + NADH + H+ (R01933, EC 1.2.1.-). Catalysed by dihydrolipoyl dehydrogenase: Mevan_0643.
  2-Oxoadipate <=> L-2-Aminoadipate. L-2-Aminoadipate + 2-Oxoglutarate <=> 2-Oxoadipate + L-Glutamate (R01939, EC 2.6.1.39). Catalysed by 2-aminoadipate transaminase: Mevan_1108.
  Pyruvate => Acetyl-CoA. Pyruvate + CoA + NAD+ <=> Acetyl-CoA + CO2 + NADH + H+ (R00209, EC 1.2.1.104). Catalysed by dihydrolipoyl dehydrogenase: Mevan_0643.
  Pyruvate => Acetyl-CoA. 2 Reduced ferredoxin + Acetyl-CoA + CO2 + 2 H+ <=> 2 Oxidized ferredoxin + Pyruvate + CoA (R01196, EC 1.2.7.1, 1.2.7.11). Catalysed by pyruvate ferredoxin oxidoreductase alpha subunit: Mevan_0814; pyruvate ferredoxin oxidoreductase beta subunit: Mevan_0813; pyruvate ferredoxin oxidoreductase delta subunit: Mevan_0815; pyruvate ferredoxin oxidoreductase gamma subunit: Mevan_0816; 2-oxoglutarate/2-oxoacid ferredoxin oxidoreductase subunit alpha: Mevan_1218, Mevan_1317; 2-oxoglutarate/2-oxoacid ferredoxin oxidoreductase subunit beta: Mevan_0626, Mevan_1316.
  (S)-2-Acetolactate => (R)-Acetoin. (S)-2-Acetolactate <=> (R)-Acetoin + CO2 (R02948, EC 4.1.1.5). Catalysed by acetolactate decarboxylase: Mevan_1486.
  3-Methyl-2-oxobutanoic acid => 2-Methylpropanoyl-CoA. 3-Methyl-2-oxobutanoic acid + CoA + NAD+ <=> 2-Methylpropanoyl-CoA + CO2 + NADH + H+ (R01210, EC 1.2.1.25). Catalysed by dihydrolipoyl dehydrogenase: Mevan_0643.
  3-Methyl-2-oxobutanoic acid => 2-Methylpropanoyl-CoA. 3-Methyl-2-oxobutanoic acid + CoA + 2 Oxidized ferredoxin <=> 2-Methylpropanoyl-CoA + CO2 + 2 Reduced ferredoxin + H+ (R07160, EC 1.2.7.7). Catalysed by 2-oxoisovalerate ferredoxin oxidoreductase alpha subunit: Mevan_0584; 2-oxoisovalerate ferredoxin oxidoreductase beta subunit: Mevan_0583; 2-oxoisovalerate ferredoxin oxidoreductase delta subunit: Mevan_0585.
  2-Oxobutanoate => Propanoyl-CoA. 2 Oxidized ferredoxin + 2-Oxobutanoate + CoA <=> 2 Reduced ferredoxin + Propanoyl-CoA + CO2 + 2 H+ (R01199, EC 1.2.7.1). Catalysed by pyruvate ferredoxin oxidoreductase alpha subunit: Mevan_0814; pyruvate ferredoxin oxidoreductase beta subunit: Mevan_0813; pyruvate ferredoxin oxidoreductase delta subunit: Mevan_0815; pyruvate ferredoxin oxidoreductase gamma subunit: Mevan_0816.
  2-Oxobutanoate <=> (S)-2-Aminobutanoate. (S)-2-Aminobutanoate + 2-Oxoglutarate <=> 2-Oxobutanoate + L-Glutamate (R10991, EC 2.6.1.42). Catalysed by branched-chain amino acid aminotransferase: Mevan_0408, Mevan_1137.
  (S)-3-Methyl-2-oxopentanoic acid => (S)-2-Methylbutanoyl-CoA. (S)-3-Methyl-2-oxopentanoic acid + CoA + NAD+ <=> (S)-2-Methylbutanoyl-CoA + CO2 + NADH + H+ (R03171, EC 1.2.1.25). Catalysed by dihydrolipoyl dehydrogenase: Mevan_0643.
  (S)-3-Methyl-2-oxopentanoic acid => (S)-2-Methylbutanoyl-CoA. (S)-3-Methyl-2-oxopentanoic acid + CoA + 2 Oxidized ferredoxin <=> (S)-2-Methylbutanoyl-CoA + CO2 + 2 Reduced ferredoxin + H+ (R08567, EC 1.2.7.7). Catalysed by 2-oxoisovalerate ferredoxin oxidoreductase alpha subunit: Mevan_0584; 2-oxoisovalerate ferredoxin oxidoreductase beta subunit: Mevan_0583; 2-oxoisovalerate ferredoxin oxidoreductase delta subunit: Mevan_0585.
  Oxaloacetate <=> L-Aspartate. L-Aspartate + 2-Oxoglutarate <=> Oxaloacetate + L-Glutamate (R00355, EC 2.6.1.1). Catalysed by aspartate aminotransferase: Mevan_0395.
  alpha-Isopropylmalate => (2R,3S)-3-Isopropylmalate. (2R,3S)-3-Isopropylmalate <=> alpha-Isopropylmalate (R10170, EC 4.2.1.33). Catalysed by 3-isopropylmalate/(R)-2-methylmalate dehydratase large subunit: Mevan_0471; 3-isopropylmalate/(R)-2-methylmalate dehydratase small subunit: Mevan_1141.
  (2R,3S)-3-Isopropylmalate => 4-Methyl-2-oxopentanoate. (2R,3S)-3-Isopropylmalate + NAD+ <=> 4-Methyl-2-oxopentanoate + CO2 + NADH + H+ (R10052, EC 1.1.1.85). Catalysed by 3-isopropylmalate dehydrogenase: Mevan_1693.
  4-Methyl-2-oxopentanoate <=> L-Leucine. L-Leucine + 2-Oxoglutarate <=> 4-Methyl-2-oxopentanoate + L-Glutamate (R01090, EC 2.6.1.42). Catalysed by branched-chain amino acid aminotransferase: Mevan_0408, Mevan_1137.
  4-Methyl-2-oxopentanoate => 3-Methylbutanoyl-CoA. 4-Methyl-2-oxopentanoate + CoA + NAD+ <=> 3-Methylbutanoyl-CoA + CO2 + NADH + H+ (R01651, EC 1.2.1.25). Catalysed by dihydrolipoyl dehydrogenase: Mevan_0643.
  4-Methyl-2-oxopentanoate => 3-Methylbutanoyl-CoA. 4-Methyl-2-oxopentanoate + CoA + 2 Oxidized ferredoxin <=> 3-Methylbutanoyl-CoA + CO2 + 2 Reduced ferredoxin + H+ (R08566, EC 1.2.7.7). Catalysed by 2-oxoisovalerate ferredoxin oxidoreductase alpha subunit: Mevan_0584; 2-oxoisovalerate ferredoxin oxidoreductase beta subunit: Mevan_0583; 2-oxoisovalerate ferredoxin oxidoreductase delta subunit: Mevan_0585.
  L-Alanine <=> Pyruvate. L-Alanine + Glyoxylate <=> Pyruvate + Glycine (R00369, EC 2.6.1.-). Catalysed by 2-aminoadipate transaminase: Mevan_1108.
  2-(2'-Methylthio)ethylmalic acid <=> 3-(2'-Methylthio)ethylmalic acid (R08620, EC 4.2.1.170). Catalysed by 3-isopropylmalate/(R)-2-methylmalate dehydratase large subunit: Mevan_0471.
  Links 2-Oxo-5-methylthiopentanoic acid and Homomethionine. 2-Oxo-5-methylthiopentanoic acid + L-Amino acid <=> Homomethionine + 2-Oxo acid (R08622, EC 2.6.1.-). Catalysed by branched-chain amino acid aminotransferase: Mevan_0408, Mevan_1137.
  2-(3'-Methylthio)propylmalic acid <=> 3-(3'-Methylthio)propylmalic acid (R08624, EC 4.2.1.170). Catalysed by 3-isopropylmalate/(R)-2-methylmalate dehydratase large subunit: Mevan_0471.
  Links 2-Oxo-6-methylthiohexanoic acid and Dihomomethionine. 2-Oxo-6-methylthiohexanoic acid + L-Amino acid <=> Dihomomethionine + 2-Oxo acid (R08626, EC 2.6.1.-). Catalysed by branched-chain amino acid aminotransferase: Mevan_0408, Mevan_1137.
  2-(4'-Methylthio)butylmalic acid <=> 3-(4'-Methylthio)butylmalic acid (R08628, EC 4.2.1.170). Catalysed by 3-isopropylmalate/(R)-2-methylmalate dehydratase large subunit: Mevan_0471.
  2-(5'-Methylthio)pentylmalic acid <=> 3-(5'-Methylthio)pentylmalic acid (R08634, EC 4.2.1.170). Catalysed by 3-isopropylmalate/(R)-2-methylmalate dehydratase large subunit: Mevan_0471.
  2-(6'-Methylthio)hexylmalic acid <=> 3-(6'-Methylthio)hexylmalic acid (R08641, EC 4.2.1.170). Catalysed by 3-isopropylmalate/(R)-2-methylmalate dehydratase large subunit: Mevan_0471.
  2-(7'-Methylthio)heptylmalic acid <=> 3-(7'-Methylthio)heptylmalic acid (R08645, EC 4.2.1.170). Catalysed by 3-isopropylmalate/(R)-2-methylmalate dehydratase large subunit: Mevan_0471.

Modules complete in this genome
  Valine/isoleucine biosynthesis, pyruvate => valine / 2-oxobutanoate => isoleucine (M00019)
  Ornithine biosynthesis, glutamate => ornithine (M00028)
  Isoleucine biosynthesis, pyruvate => 2-oxobutanoate (M00535)
  2-Oxocarboxylic acid chain extension, 2-oxoglutarate => 2-oxoadipate => 2-oxopimelate => 2-oxosuberate (M00608)
  Leucine biosynthesis, 2-oxoisovalerate => 2-oxoisocaproate (M00432)
  Pyruvate oxidation, pyruvate => acetyl-CoA (M00307)

Related pathways
  Citrate cycle (TCA cycle); Arginine biosynthesis; Alanine, aspartate and glutamate metabolism; Glycine, serine and threonine metabolism; Cysteine and methionine metabolism; Valine, leucine and isoleucine biosynthesis; Lysine biosynthesis; Lysine degradation; Pyruvate metabolism; Propanoate metabolism; Methane metabolism
